Cardiolipin Biosynthesis CL(18:2(9Z,12Z)/20:5(5Z,8Z,11Z,14Z,17Z)/20:4(5Z,8Z,11Z,14Z)/18:2(9Z,12Z)) (SMP0296528, PW302171)

Organism: Mus musculus
Category: Metabolite Pathway / Metabolic
Propagated by homology from PW220123

Description:
Cardiolipin (CL) is an important component of the inner mitochondrial membrane where it constitutes about 20% of the total lipid composition. It is essential for the optimal function of numerous enzymes that are involved in mitochondrial energy metabolism (Wikipedia). Cardiolipin biosynthesis occurs mainly in the mitochondria, but there also exists an alternative synthesis route for CDP-diacylglycerol that takes place in the endoplasmic reticulum. This second route may supplement this pathway. All membrane-localized enzymes are coloured dark green in the image. First, dihydroxyacetone phosphate (or glycerone phosphate) from glycolysis is used by the cytosolic enzyme glycerol-3-phosphate dehydrogenase [NAD(+)] to synthesize sn-glycerol 3-phosphate. Second, the mitochondrial outer membrane enzyme glycerol-3-phosphate acyltransferase esterifies an acyl-group to the sn-1 position of sn-glycerol 3-phosphate to form 1-acyl-sn-glycerol 3-phosphate (lysophosphatidic acid or LPA). Third, the enzyme 1-acyl-sn-glycerol-3-phosphate acyltransferase converts LPA into phosphatidic acid (PA or 1,2-diacyl-sn-glycerol 3-phosphate) by esterifying an acyl-group to the sn-2 position of the glycerol backbone. PA is then transferred to the inner mitochondrial membrane to continue cardiolipin synthesis. Fourth, magnesium-dependent phosphatidate cytidylyltransferase catalyzes the conversion of PA into CDP-diacylglycerol. Fifth, CDP-diacylglycerol--glycerol-3-phosphate 3-phosphatidyltransferase synthesizes phosphatidylglycerophosphate (PGP). Sixth, phosphatidylglycerophosphatase and protein-tyrosine phosphatase dephosphorylates PGP to form phosphatidylglycerol (PG). Last, cardiolipin synthase catalyzes the synthesis of cardiolipin by transferring a phosphatidyl group from a second CDP-diacylglycerol to PG. It requires a divalent metal cation cofactor.

Reactions among these elements:
1. Dihydroxyacetone phosphate + NADH => Glycerol 3-phosphate + NAD; enzyme: Glycerol-3-phosphate dehydrogenase [NAD(+)], cytoplasmic (Gpd1)
2. CDP-DG(18:2(9Z,12Z)/20:5(5Z,8Z,11Z,14Z,17Z)) + Glycerol 3-phosphate => PGP(18:2(9Z,12Z)/20:5(5Z,8Z,11Z,14Z,17Z)) + Cytidine monophosphate; enzyme: CDP-diacylglycerol--glycerol-3-phosphate 3-phosphatidyltransferase, mitochondrial
3. Linoleoyl-CoA + Glycerol 3-phosphate => Coenzyme A + LysoPA(18:2(9Z,12Z)/0:0); enzyme: Glycerol-3-phosphate acyltransferase (Gpam), glycerol-3-phosphate acyltransferase
4. LysoPA(18:2(9Z,12Z)/0:0) + Eicosapentaenoyl-CoA => Coenzyme A + PA(18:2(9Z,12Z)/20:5(5Z,8Z,11Z,14Z,17Z)); enzyme: 1-Acyl-sn-glycerol-3-phosphate acyltransferase epsilon

Proteins:
Glycerol-3-phosphate dehydrogenase [NAD(+)], cytoplasmic (Gpd1, P13707); Glycerol-3-phosphate dehydrogenase [NAD(+)], cytoplasmic (Gpd1, Q5DTS5); 1-Acyl-sn-glycerol-3-phosphate acyltransferase epsilon (Agpat5, Q9D1E8); 1-acyl-sn-glycerol-3-phosphate acyltransferase epsilon (Agpat5, Q8CGN6); Phosphatidate cytidylyltransferase 2 (Cds2, Q99L43); Phosphatidate cytidylyltransferase 2 (Cds2, Q6NSU1); CDP-diacylglycerol--glycerol-3-phosphate 3-phosphatidyltransferase, mitochondrial (Pgs1, Q8BHF7); CDP-diacylglycerol--glycerol-3-phosphate 3-phosphatidyltransferase, mitochondrial (Pgs1, Q8R4R7); Phosphatidylglycerophosphatase and protein-tyrosine phosphatase 1 (Ptpmt1, Q66GT5); Phosphatidylglycerophosphatase and protein-tyrosine phosphatase 1 (Ptpmt1, Q9D622); Glycerol-3-phosphate acyltransferase; Cardiolipin synthase

Genes in the diagram:
Gpam, Crls1

Metabolites:
CDP-DG(18:2(9Z,12Z)/20:5(5Z,8Z,11Z,14Z,17Z)); CDP-DG(20:4(5Z,8Z,11Z,14Z)/18:2(9Z,12Z)); Coenzyme A; Cytidine monophosphate; Cytidine triphosphate; Dihydroxyacetone phosphate; Eicosapentaenoyl-CoA; Glycerol 3-phosphate; Hydrogen Ion; Linoleoyl-CoA; LysoPA(18:2(9Z,12Z)/0:0); NAD; NADH; PA(18:2(9Z,12Z)/20:5(5Z,8Z,11Z,14Z,17Z)); PG(16:0/16:0); PGP(18:2(9Z,12Z)/20:5(5Z,8Z,11Z,14Z,17Z)); Phosphate; Pyrophosphate; Water

References:
PMID 3027100, PMID 3755721, PMID 3015943, PMID 1721057, PMID 16682971, PMID 16141072